EICOSANOID METABOLISM in an organism or community that the file does not name
Subsystem of reduced_model_ZeLa_P2_Bio145 (LewisLabUCSD/iCHO3K), a genome-scale metabolic model of an organism or community that the file does not name. It holds 53 reactions and 44 genes.

1. Arachidonate 5-lipoxygenase (ALOX52), EC 1.13.11.34
   5-hydroperoxy-6-trans-8,11,14-cis-eicosatetraenoate => h2o + leukotriene a4 cytosol  (cytosol)
   Genes: Alox5

2. Leukotriene A-4 hydrolase (LTA4H), EC 3.3.2.6
   h2o + leukotriene a4 cytosol => 5,12-dihydroxy-6,8,10,14-eicosatetraenoic acid  (cytosol)
   Genes: Lta4h

3. GapFill-R03866 (HMR_1126)
   H+ + o2 + NADPH + 5,12-dihydroxy-6,8,10,14-eicosatetraenoic acid <=> h2o + NADP+ + w-hydroxyl leukotriene b4  (cytosol)
   Genes: LOC100755384 or LOC100761725 or LOC100773031 or LOC100773326 or LOC100774306 or LOC100774594

4. Alcohol Dehydrogenase (HMR_1129)
   NAD+ + w-hydroxyl leukotriene b4 <=> H+ + NADH + 20-oxo-leukotriene b4  (cytosol)
   Genes: Adhfe1 or LOC100767061 or Adh7 or Adh5 or LOC100767633

5. RE3012 (RE3012C)
   h2o + NAD+ + 20-oxo-leukotriene b4 <=> 2 H+ + NADH + w-carboxy leukotriene b4  (cytosol)
   Genes: Aldh9a1 or LOC100757371

6. RE3597 (RE3597C)
   H+ + NADPH + w-carboxy leukotriene b4 <=> NADP+ + 20-cooh-10,11-dihydro-ltb4  (cytosol)

7. RE3437 (RE3437C)
   10,11-dihydro-20-trihydroxy-leukotriene b4 <=> H+ + h2o + 20-cooh-10,11-dihydro-ltb4  (cytosol)

8. RE3010 (RE3010C)
   NAD+ + 5,12-dihydroxy-6,8,10,14-eicosatetraenoic acid <=> H+ + NADH + 12-oxo-leukotriene b4  (cytosol)
   Genes: Chcr2 or LOC100752270 or Chcr1 or Cbr3

9. RE3430 (RE3430C)
   H+ + NADPH + 12-oxo-leukotriene b4 <=> NADP+ + 10,11-dihydro-12-oxo-ltb4  (cytosol)

10. RE3432 (RE3432C)
   H+ + NADPH + 10,11-dihydro-12-oxo-ltb4 <=> NADP+ + 10,11-dihydro-leukotriene b4  (cytosol)
   Genes: Chcr2 or LOC100752270 or Chcr1 or Cbr3

11. RE3431 (RE3431C)
   10,11-dihydro-leukotriene b4 <=> 10,11-dihydro-12-epi-leukotriene b4  (cytosol)

12. RE3434 (RE3434C)
   H+ + o2 + NADPH + 10,11-dihydro-12-epi-leukotriene b4 => h2o + NADP+ + 20-oh-10,11-dihydro-leukotriene b4  (cytosol)

13. RE3436 (RE3436C)
   H+ + o2 + NADPH + 20-oh-10,11-dihydro-leukotriene b4 => h2o + NADP+ + 10,11-dihydro-20-dihydroxy-ltb4  (cytosol)

14. RE3435 (RE3435C)
   H+ + o2 + NADPH + 10,11-dihydro-20-dihydroxy-ltb4 => h2o + NADP+ + 10,11-dihydro-20-trihydroxy-leukotriene b4  (cytosol)

15. Carbonyl Reductase (NADPH) (HMR_1280)
   NADP+ + 10,11-dihydro-12-epi-leukotriene b4 <=> H+ + NADPH + 10,11-dihydro-12-oxo-ltb4  (cytosol)
   Genes: LOC100771290 or Cbr3

16. NADP-Dependent Leukotriene B4 12-Hydroxydehydrogenase (LTB4DH)
   NADP+ + 5,12-dihydroxy-6,8,10,14-eicosatetraenoic acid => H+ + NADPH + 12-oxo-leukotriene b4  (cytosol)
   Genes: Ptgr1

17. Prostaglandin-Endoperoxide Synthase (HMR_1305)
   2 o2 + arachidonic acid => prostaglandin-g2  (endoplasmic reticulum)
   Genes: Ptgs2 or Ptgs1

18. Prostaglandin-Endoperoxide Synthase (HMR_1307)
   2 H+ + prostaglandin-g2 => h2o + prostaglandin h2  (endoplasmic reticulum)
   Genes: Ptgs2 or Ptgs1

19. Thromboxane-A synthase (TXASr), EC 5.3.99.5
   prostaglandin h2 => thromboxane a2  (endoplasmic reticulum)
   Genes: Tbxas1

20. Formation of Thromboxane B2 (TXB2r)
   h2o + thromboxane a2 <=> thromboxane b2  (endoplasmic reticulum)
   Genes: Slc27a5

21. Prostaglandin-Endoperoxide Synthase (HMR_1390)
   2 o2 + dihomo-gamma-linolenic acid (n-6) => prostaglandin g1  (cytosol)
   Genes: Ptgs2 or Ptgs1

22. Leukotriene C4 synthase (LTC4Sr), EC 4.4.1.20
   reduced glutathione + leukotriene a4 cytosol => leukotriene c4 er  (endoplasmic reticulum)
   Genes: Mgst2 or Mgst3 or Mgst1

23. Gamma-glutamyltransferase 5 (GGT5r), EC 3.4.19.14
   h2o + leukotriene c4 er <=> l-glutamate(1-) + leukotriene d4 er  (endoplasmic reticulum)
   Genes: Ggt5

24. Leukotriene D4 dipeptidase (LTD4DP), EC 3.4.14.6
   h2o + leukotriene d4 er <=> glycine + leukotriene e4 cytosol  (cytosol)

25. Prostaglandin G/H synthase (PGS)
   H+ + 2 o2 + NADPH + arachidonic acid => h2o + NADP+ + prostaglandin h2  (cytosol)
   Genes: Ptgs2 or Ptgs1

26. Prostaglandin-E Synthase (PGESc), EC 5.3.99.3
   prostaglandin h2 => prostaglandin e2  (cytosol)
   Genes: Ptges3

27. Carbonyl reductase [NADPH] 1 (CBR2), EC 1.1.1.189
   H+ + NADPH + prostaglandin e2 => NADP+ + prostaglandin f2alpha  (cytosol)
   Genes: Chcr2 or LOC100752270 or Chcr1 or LOC100753466

28. Prostaglandin A2 synthase (PROSTGA2S)
   h2o + prostaglandin a2 <=> prostaglandin e2  (cytosol)
   Genes: Rpp14 or Scarf2

29. Prostaglandin G/H synthase (PGSr)
   2 o2 + H+ + NADPH + arachidonic acid => h2o + NADP+ + prostaglandin h2  (endoplasmic reticulum)
   Genes: Ptgs2 or Ptgs1

30. RE3010 (RE3010M)
   NAD+ + leukotriene b4(1-) <=> H+ + NADH + 12-oxo-leukotriene b4  (mitochondrion)
   Genes: LOC100771290

31. RE3011 (RE3011R)
   NAD+ + w-hydroxyl leukotriene b4 <=> H+ + NADH + 20-oxo-leukotriene b4  (endoplasmic reticulum)

32. RE3012 (RE3012R)
   h2o + NAD+ + 20-oxo-leukotriene b4 <=> 2 H+ + NADH + w-carboxy leukotriene b4  (endoplasmic reticulum)
   Genes: LOC100757658 or LOC100757371

33. RE3016 (RE3016R)
   h2o + H+ + w-carboxy leukotriene b4 <=> 20-trihydroxy-leukotriene-b4  (endoplasmic reticulum)

34. RE3014 (RE3014R)
   o2 + H+ + NADPH + w-hydroxyl leukotriene b4 => h2o + NADP+ + 20-dihydroxyleukotriene b4  (endoplasmic reticulum)

35. RE3015 (RE3015R)
   o2 + H+ + NADPH + 20-dihydroxyleukotriene b4 => h2o + NADP+ + 20-trihydroxy-leukotriene-b4  (endoplasmic reticulum)

36. RE3432 (RE3432M)
   H+ + NADPH + 10,11-dihydro-12-oxo-ltb4 <=> NADP+ + 10,11-dihydro-12-epi-leukotriene b4  (mitochondrion)
   Genes: LOC100771290

37. RE3446 (RE3446M)
   CoA + atp c10h12n5o13p3 + 10,11-dihydro-12-epi-leukotriene b4 <=> amp c10h12n5o7p + diphosphate + 10,11-dihydro-ltb4-coa  (mitochondrion)
   Genes: Acsl6 or Acsl5 or Acsl3 or Acsl1 or Acsl4

38. Long-Chain-Fatty-Acid Coenzyme A Ligase (HMR_1264)
   CoA + atp c10h12n5o13p3 + 10,11-dihydro-leukotriene b4 <=> amp c10h12n5o7p + diphosphate + 10,11-dihydro-ltb4-coa  (mitochondrion)
   Genes: Acsl4 or Acsbg1 or Acsl3 or Acsbg2 or Slc27a2 or Acsl1 or Acsl6 or Acsl5

39. RE3432 (RE3432X)
   H+ + NADPH + 10,11-dihydro-12-oxo-ltb4 <=> NADP+ + 10,11-dihydro-12-epi-leukotriene b4  (peroxisome)
   Genes: LOC100771290

40. RE3446 (RE3446X)
   CoA + atp c10h12n5o13p3 + 10,11-dihydro-12-epi-leukotriene b4 <=> diphosphate + amp c10h12n5o7p + 10,11-dihydro-ltb4-coa  (peroxisome)
   Genes: Acsl6 or Acsl3 or Acsl1 or Acsl4 or Slc27a2 or Acsl5

41. Long-Chain-Fatty-Acid Coenzyme A Ligase (HMR_1266)
   CoA + atp c10h12n5o13p3 + 10,11-dihydro-leukotriene b4 <=> diphosphate + amp c10h12n5o7p + 10,11-dihydro-ltb4-coa  (peroxisome)
   Genes: Acsl4 or Acsbg1 or Acsl3 or Acsbg2 or Slc27a2 or Acsl1 or Acsl6 or Acsl5

42. RE3485 (RE3485C)
   o2 + 5,8,11,14,17-eicosapentenoic acid => 5-hydroperoxy-epa  (cytosol)

43. RE3493 (RE3493C)
   2 H+ + 5-hydroperoxy-epa <=> h2o + 5-hepe; 5-hydroxyeicosapentaenoate  (cytosol)

44. RE3496 (RE3496C)
   pgh3 <=> prostaglandin e3  (cytosol)

45. RE3496 (RE3496N)
   pgh3 <=> prostaglandin e3  (nucleus)
   Genes: Ptges3

46. RE3587 (RE3587C)
   prostaglandin h1 <=> prostaglandin e1  (cytosol)

47. Prostaglandin-E1 Synthase (PROSTE1S)
   prostaglandin e1 <=> h2o + prostaglandin a1  (cytosol)
   Genes: Rpp14 or Scarf2

48. Prostaglandin-A1 Delta-Isomerase (PROSTA1I)
   prostaglandin a1 <=> prostaglandin c1  (cytosol)

49. Prostaglandin-C1 Delta-Isomerase (PROSTC1I)
   prostaglandin c1 <=> prostaglandin-b1  (cytosol)

50. Carbonyl Reductase (NADPH) (HMR_1102)
   NADP+ + leukotriene b4(1-) => H+ + NADPH + 12-oxo-leukotriene b4  (mitochondrion)
   Genes: Cbr3

51. Carbonyl Reductase (NADPH) (HMR_1232)
   H+ + NADPH + 10,11-dihydro-12-oxo-ltb4 => NADP+ + 10,11-dihydro-leukotriene b4  (mitochondrion)
   Genes: Cbr3

52. Carbonyl Reductase (NADPH) (HMR_1233)
   H+ + NADPH + 10,11-dihydro-12-oxo-ltb4 => NADP+ + 10,11-dihydro-leukotriene b4  (peroxisome)
   Genes: Cbr3

53. NAD Dependent 11-Hydroxythromboxane B2 Dehydrogenase (TXB2DH)
   NAD+ + thromboxane-b2 => H+ + NADH + 11-Dehydro-thromboxane B2  (cytosol)
   Genes: LOC100757658 or Aldh7a1 or Aldh9a1 or Aldh1b1

Genes: Alox5, Chcr2, LOC100752270, Chcr1, LOC100753466, Ggt5, LOC100755384, LOC100761725, LOC100773031, LOC100773326, LOC100774306, LOC100774594, Ptgs2, Ptgs1, Lta4h, Mgst2, Mgst3, Mgst1, Ptges3, Cbr3, LOC100771290, Aldh9a1, LOC100757371, LOC100757658, Acsl6, Acsl5, Acsl3, Acsl1, Acsl4, Slc27a2, Tbxas1, Adhfe1, LOC100767061, Adh7, Adh5, LOC100767633, Acsbg1, Acsbg2, Ptgr1, Rpp14, Scarf2, Aldh7a1, Aldh1b1, Slc27a5